Pathway: Porphyrin metabolism - Lacticaseibacillus rhamnosus LOCK900
KEGG pathway lro00860
Organism: Lacticaseibacillus rhamnosus LOCK900 (Prokaryotes > Bacteria > Bacilli > Lacticaseibacillus)
Genes are placed on KEGG's reference pathway by orthology. The organism may not use every step.
Class: Metabolism > Metabolism of cofactors and vitamins

[Reactions]
- Coproporphyrinogen III => Protoporphyrinogen IX. Coproporphyrinogen III + 2 S-Adenosyl-L-methionine <=> Protoporphyrinogen IX + 2 CO2 + 2 L-Methionine + 2 5'-Deoxyadenosine (R06895, EC 1.3.98.3). Catalysed by oxygen-independent coproporphyrinogen III oxidase: LOCK900_1551.
- Protoporphyrin => Heme. Protoporphyrin + Fe2+ <=> Heme + 2 H+ (R00310, EC 4.98.1.1). Catalysed by protoporphyrin/coproporphyrin ferrochelatase: LOCK900_1929.
- Cob(II)yrinate a,c diamide => Adenosyl cobyrinate a,c diamide. 2 ATP + 2 Cob(II)yrinate a,c diamide + [Reduced NADPH---hemoprotein reductase] <=> 2 Triphosphate + 2 Adenosyl cobyrinate a,c diamide + [Oxidized NADPH---hemoprotein reductase] (R12184, EC 2.5.1.17). Catalysed by cob(I)alamin adenosyltransferase: LOCK900_2255.
- Coproporphyrin III => Fe-coproporphyrin III. Fe-coproporphyrin III + 2 H+ <=> Coproporphyrin III + Fe2+ (R11329, EC 4.99.1.9). Catalysed by protoporphyrin/coproporphyrin ferrochelatase: LOCK900_1929.
- Cob(I)yrinate a,c diamide => Adenosyl cobyrinate a,c diamide. Cob(I)yrinate a,c diamide + ATP <=> Adenosyl cobyrinate a,c diamide + Triphosphate (R05220, EC 2.5.1.17). Catalysed by cob(I)alamin adenosyltransferase: LOCK900_2255.
- Bilirubin beta-diglucuronide => D-Urobilinogen. Bilirubin beta-diglucuronide + 2 H2O + 3 Reduced acceptor <=> D-Urobilinogen + 2 D-Glucuronate + 3 Acceptor (R04979, EC 3.2.1.31). Catalysed by beta-glucuronidase: LOCK900_0045.
- Cob(I)alamin => Cobamide coenzyme. ATP + Cob(I)alamin <=> Triphosphate + Cobamide coenzyme (R01492, EC 2.5.1.17). Catalysed by cob(I)alamin adenosyltransferase: LOCK900_2255.
- Cobinamide => Adenosyl cobinamide. ATP + Cobinamide <=> Triphosphate + Adenosyl cobinamide (R07268, EC 2.5.1.17). Catalysed by cob(I)alamin adenosyltransferase: LOCK900_2255.
